Path2Models BMID000000142623: Ether lipid metabolism
Organism: Staphylococcus aureus subsp. aureus T0131
2 reactions and 1 gene.
The model assigns no subsystems; reactions are grouped by the KEGG pathway of their KEGG reaction, so a group may be only a fragment of its pathway. Arrows are two-way because the pipeline did not curate directions.

1. Plasmenylethanolamine ethanolamine phosphohydrolase (MNXR17265_i), EC 3.1.4.3
   H(+) + phosphoethanolamine + 1-O-(alk-1-enyl)-2-O-acylglycerol ⇌ 1-(alk-1-enyl)-2-acyl-sn-glycero-3-phosphoethanolamine + H2O  (intracellular)
   Genes: SAT0131_02139
   KEGG R07381

2. R07384 (MNXR17268_i), EC 2.7.8.1
   H(+) + 1-(alk-1-enyl)-2-acyl-sn-glycero-3-phosphoethanolamine + CMP ⇌ 1-O-(alk-1-enyl)-2-O-acylglycerol + CDP-ethanolamine(1-)  (intracellular)
   Genes: SAT0131_02139
   KEGG R07384